heme degradation I in Phycisphaera mikurensis
Subsystem of Phycisphaera-mikurensis (paromita98/RECONSTRUCTION-OF-GENOME-SCALE-METABOLIC-MODEL), a genome-scale metabolic model of Phycisphaera mikurensis. It holds 20 reactions.

1. UDPglucuronate beta-D-glucuronosyltransferase(acceptor-unspecific), EC 2.4.1.17
   UDPglucuronate + Estrone <=> UDP + Estrone glucuronide  (cytosol)
   KEGG R02358; MetaNetX MNXR107460

2. UDPglucuronate beta-D-glucuronosyltransferase(acceptor-unspecific), EC 2.4.1.17
   2 H+ + 2 UDPglucuronate + Bilirubin => 2 UDP + Bilirubin-bisglucuronoside  (cytosol)
   MetaNetX MNXR107483

3. UDPglucuronate beta-D-glucuronosyltransferase(acceptor-unspecific), EC 2.4.1.17
   UDPglucuronate + Androsterone <=> UDP + Androsterone glucuronide  (cytosol)
   KEGG R02478; MetaNetX MNXR107535

4. 17beta-hydroxysteroid UDP-glucuronosyltransferase, EC 2.4.1.17
   UDPglucuronate + Testosterone <=> UDP + Testosterone glucuronide  (cytosol)
   KEGG R02502; MetaNetX MNXR107547

5. rxn02078, EC 2.4.1.17
   H+ + UDPglucuronate + Tretin M => UDP + Retinoyl glucuronide  (cytosol)
   KEGG R02902; MetaNetX MNXR107814

6. UDPglucuronate beta-D-glucuronosyltransferase(acceptor-unspecific), EC 2.4.1.17
   UDPglucuronate + Estradiol <=> UDP + Estradiol-17beta 3-glucuronide  (cytosol)
   KEGG R03091; MetaNetX MNXR107942

7. UDPglucuronate beta-D-glucuronosyltransferase(acceptor-unspecific), EC 2.4.1.17
   UDPglucuronate + Etiocholan-3alpha-ol-17-one <=> UDP + Etiocholan-3alpha-ol-17-one 3-glucuronide  (cytosol)
   KEGG R04352; MetaNetX MNXR108834

8. UDPglucuronate beta-D-glucuronosyltransferase(acceptor-unspecific), EC 2.4.1.17
   UDPglucuronate + 2-Methoxyestrone <=> UDP + 2-Methoxyestrone 3-glucuronide  (cytosol)
   KEGG R04353; MetaNetX MNXR108835

9. UDPglucuronate beta-D-glucuronosyltransferase(acceptor-unspecific), EC 2.4.1.17
   UDPglucuronate + 2-Methoxyestradiol-17beta <=> UDP + 2-Methoxy-estradiol-17beta 3-glucuronide  (cytosol)
   KEGG R04354; MetaNetX MNXR108836

10. UDPglucuronate beta-D-glucuronosyltransferase(acceptor-unspecific), EC 2.4.1.17
   UDPglucuronate + Estriol <=> UDP + 16-Glucuronide-estriol  (cytosol)
   KEGG R04683; MetaNetX MNXR109043

11. UDP-glucuronate beta-D-glucuronosyltransferase, EC 2.4.1.17
   UDPglucuronate + Trichloroethanol <=> UDP + Urochloralic acid  (cytosol)
   KEGG R07106; MetaNetX MNXR110814

12. rxn11787, EC 2.4.1.17
   UDPglucuronate + SN-38 <=> UDP + SN-38G  (cytosol)
   KEGG R08259; MetaNetX MNXR111814

13. rxn11789, EC 2.4.1.17
   UDPglucuronate + Codeine <=> UDP + Codeine-6-glucuronide  (cytosol)
   KEGG R08261; MetaNetX MNXR111816

14. rxn11790, EC 2.4.1.17
   UDPglucuronate + Morphine <=> UDP + Morphine-3-glucuronide  (cytosol)
   KEGG R08262; MetaNetX MNXR111817

15. rxn11791, EC 2.4.1.17
   UDPglucuronate + Morphine <=> UDP + Morphine-6-glucuronide  (cytosol)
   KEGG R08263; MetaNetX MNXR111818

16. UDPglucuronate beta-D-glucuronosyltransferase (acceptor-unspecific), EC 2.4.1.17
   UDPglucuronate + ROH <=> UDP + Glucuronide  (cytosol)
   KEGG R01383; MetaNetX MNXR106962

17. UDP-glucuronate glucuronohydrolase, EC 2.4.1.17
   H2O + UDPglucuronate => UDP + Glucuronate  (cytosol)
   KEGG R08615; MetaNetX MNXR105069

18. UDP-glucuronate glucuronohydrolase, EC 2.4.1.17
   H2O + UDPglucuronate => UDP + beta-D-Glucuronic acid  (cytosol)

19. R09426, EC 2.4.1.17
   UDPglucuronate + 4-(Methylnitrosamino)-1-(3-pyridyl)-1-butanol <=> UDP + 4-(Methylnitrosamino)-1-(3-pyridyl)-1-butanol glucuronide  (cytosol)

20. R09427, EC 2.4.1.17
   H+ + UDPglucuronate + 4-(Methylnitrosamino)-1-(3-pyridyl)-1-butanol <=> UDP + NNAL-N-glucuronide  (cytosol)